One subsystem of AGORA 1.03 Enterobacter asburiae LF7a, a genome-scale metabolic model of Enterobacter asburiae LF7a: 10 reactions and 23 genes.

- Formate + NAD+ → CO2 + NADH in the cytosol. Formate Dehydrogenase (EC 1.2.1.2), encoded by (g.27062.CDS.2669 or g.27062.CDS.2698) or (g.27062.CDS.2155 or g.27062.CDS.2066 or g.27062.CDS.2812) or g.27062.CDS.2134 or g.27062.CDS.2175 or (g.27062.CDS.4570 or g.27062.CDS.2430 or g.27062.CDS.4550 or g.27062.CDS.4549) or g.27062.CDS.4076 or g.27062.CDS.4636 or g.27062.CDS.4004.
- glycolaldehyde + H2O + NAD+ → glycolate + 2 H+ + NADH in the cytosol. Glycolaldehyde Dehydrogenase (EC 1.2.1.21), encoded by g.27062.CDS.2616.
- CO2 + glycolaldehyde → H+ + 3-hydroxypyruvate in the cytosol. Glycoaldehyde:CO2 ligase, encoded by g.27062.CDS.2326.
- CoA + H+ + (S)-malate(2-) ⇌ Acetyl-CoA + glyoxylate + H2O in the cytosol. Glyoxylate synthase, reversible, encoded by g.27062.CDS.199.
- glyoxylate + H2O + NAD+ → 2 H+ + NADH + oxalate(2-) in the cytosol. Glyoxylate Oxidase, encoded by g.27062.CDS.936 or g.27062.CDS.1870.
- H+ + (S)-lactaldehyde + NADH ⇌ (S)-propane-1,2-diol + NAD+ in the cytosol. lacaldehyde reductase (S-propane-1,2-diol forming) (EC 1.1.1.77), no gene assigned.
- 2-phosphonatoglycolate(3-) + H2O → glycolate + phosphate in the cytosol. Phosphoglycolate Phosphatase (EC 3.1.3.18), encoded by g.27062.CDS.4048.
- 2-Hydroxy-3-oxopropanoate + H+ + NADH ⇌ D-glycerate + NAD+ in the cytosol. tartronate semialdehyde reductase (EC 1.1.1, 1.1.1.60), encoded by g.27062.CDS.3906 or g.27062.CDS.3906.
- ATP + D-glycerate → D-Glycerate 2-phosphate + ADP + H+ in the cytosol. Glycerate Kinase (EC 2.7.1.165, 2.7.1.31), encoded by g.27062.CDS.2800 or g.27062.CDS.3703.
- 2-Hydroxy-3-oxopropanoate + H+ + NADPH → D-glycerate + NADP+ in the cytosol. tartronate semialdehyde reductase, NADP, encoded by g.27062.CDS.3906 or g.27062.CDS.3906.

Genes: g.27062.CDS.2669, g.27062.CDS.2698, g.27062.CDS.2155, g.27062.CDS.2066, g.27062.CDS.2812, g.27062.CDS.2134, g.27062.CDS.2175, g.27062.CDS.4570, g.27062.CDS.2430, g.27062.CDS.4550, g.27062.CDS.4549, g.27062.CDS.4076, g.27062.CDS.4636, g.27062.CDS.4004, g.27062.CDS.2616, g.27062.CDS.2326, g.27062.CDS.936, g.27062.CDS.1870, g.27062.CDS.199, g.27062.CDS.2800, g.27062.CDS.3703, g.27062.CDS.4048, g.27062.CDS.3906

Subsystem: Glyoxylate and dicarboxylate metabolism